Biotin metabolism in an organism or community that the file does not name
Subsystem of metebolic_model_Methylocystis_parvus (xinlia/BuildGEM), a genome-scale metabolic model of an organism or community that the file does not name. It holds 4 reactions and 3 genes.
The model file names no subsystems; reactions are grouped by the subsystem or pathway that their identifiers have in BiGG, VMH, KEGG or MetaCyc, so a group may be only a fragment of its pathway.

1. 6-Carboxyhexanoyl-CoA:L-alanine C-carboxyhexanoyltransferase (decarboxylating), EC 2.3.1.47
   L-Alanine + H+ + Pimeloyl-CoA -> CoA + CO2 + 8-Amino-7-oxononanoate  (cytosol)
   Genes: O5O_RS0118070

2. S-Adenosyl-L-methionine:8-amino-7-oxononanoate aminotransferase, EC 2.6.1.62
   S-Adenosyl-L-methionine + 8-Amino-7-oxononanoate <-> 7-8-Diaminononanoate + S-Adenosyl-4-methylthio-2-oxobutanoate  (cytosol)
   Genes: O5O_RS0118060

3. 7,8-Diaminononanoate:carbon-dioxide cyclo-ligase, EC 6.3.3.3
   ATP + CO2 + 7-8-Diaminononanoate -> ADP + Phosphate + 3 H+ + Dethiobiotin  (cytosol)
   Genes: O5O_RS0118065

4. RXN-11484, EC 2.3.1.47
   L-Alanine + H+ + 7-Hydroxy-7-oxoheptanoyl-[acyl-carrier protein] -> CO2 + 8-Amino-7-oxononanoate + ACP  (cytosol)
   Genes: O5O_RS0118070

Genes: O5O_RS0118060, O5O_RS0118065, O5O_RS0118070